Nitrogen metabolism in Salmonella enterica subsp enterica serovar Enteritidis str 648901 1 17
Subsystem of AGORA2 Salmonella enterica subsp enterica serovar Enteritidis str 648901 1 17, a genome-scale metabolic model of Salmonella enterica subsp enterica serovar Enteritidis str 648901 1 17, version 2.01. It holds 4 reactions and 4 genes.

1. NADH:hydroxylamine oxidoreductase (HAMNOR)
   H2O + NAD+ + Ammonium ⇌ 2 H+ + Hydroxylamine + NADH  (cytosol)
   Genes: SEEE1616_RS35495 or WP_000458786.1

2. nitric oxide dioxygenase (NODOx), EC 1.14.12.17
   NADH + 2 Nitric oxide + 2 O2 → H+ + NAD+ + 2 Nitrate  (cytosol)
   Genes: 984223.3.3148_88.peg

3. nitric oxide dioxygenase (NODOy), EC 1.14.12.17
   NADPH + 2 Nitric oxide + 2 O2 → H+ + NADP+ + 2 Nitrate  (cytosol)
   Genes: 984223.3.3148_88.peg

4. Ureidoglycolate hydrolase (UGLYCH), EC 3.5.3.19
   H2O + 2 H+ + (-)-Ureidoglycolate → CO2 + glyoxylate + 2 Ammonium  (cytosol)
   Genes: SEEE1616_RS31690

Genes: SEEE1616_RS35495, WP_000458786.1, 984223.3.3148_88.peg, SEEE1616_RS31690